# Cardiolipin Biosynthesis CL(i-13:0/i-12:0/i-22:0/a-21:0)[rac] (SMP0432055)

Organism: Mus musculus
Category: Metabolite Pathway / Metabolic

## Summary
Cardiolipin (CL) is an important component of the inner mitochondrial membrane where it constitutes about 20% of the total lipid composition. It is essential for the optimal function of numerous enzymes that are involved in mitochondrial energy metabolism (Wikipedia). Cardiolipin biosynthesis occurs mainly in the mitochondria, but there also exists an alternative synthesis route for CDP-diacylglycerol that takes place in the endoplasmic reticulum. This second route may supplement this pathway. All membrane-localized enzymes are coloured dark green in the image. First, dihydroxyacetone phosphate (or glycerone phosphate) from glycolysis is used by the cytosolic enzyme glycerol-3-phosphate dehydrogenase [NAD(+)] to synthesize sn-glycerol 3-phosphate. Second, the mitochondrial outer membrane enzyme glycerol-3-phosphate acyltransferase esterifies an acyl-group to the sn-1 position of sn-glycerol 3-phosphate to form 1-acyl-sn-glycerol 3-phosphate (lysophosphatidic acid or LPA). Third, the enzyme 1-acyl-sn-glycerol-3-phosphate acyltransferase converts LPA into phosphatidic acid (PA or 1,2-diacyl-sn-glycerol 3-phosphate) by esterifying an acyl-group to the sn-2 position of the glycerol backbone. PA is then transferred to the inner mitochondrial membrane to continue cardiolipin synthesis. Fourth, magnesium-dependent phosphatidate cytidylyltransferase catalyzes the conversion of PA into CDP-diacylglycerol. Fifth, CDP-diacylglycerol--glycerol-3-phosphate 3-phosphatidyltransferase synthesizes phosphatidylglycerophosphate (PGP). Sixth, phosphatidylglycerophosphatase and protein-tyrosine phosphatase dephosphorylates PGP to form phosphatidylglycerol (PG). Last, cardiolipin synthase catalyzes the synthesis of cardiolipin by transferring a phosphatidyl group from a second CDP-diacylglycerol to PG. It requires a divalent metal cation cofactor.

## References
PMID 3027100, PMID 3755721, PMID 3015943, PMID 1721057, PMID 16682971, PMID 16141072